gapfilled_cpd03422_c0 (C-CoMP-STC/GEM-mit1002): Pentose phosphate pathway
Organism: an organism or community that the file does not name
21 reactions and 14 genes.
The model file names no subsystems; reactions are grouped by the subsystem or pathway that their identifiers have in BiGG, VMH, KEGG or MetaCyc, so a group may be only a fragment of its pathway.

reaction | equation | compartment | EC | gene rule | PMID
ATP:D-ribose 5-phosphotransferase | ATP + D-Ribose → ADP + H+ + ribose-5-phosphate | cytosol | 2.7.1.15 | 2885 | -
D-ribose-5-phosphate aldose-ketose-isomerase | ribose-5-phosphate ⇌ D-Ribulose5-phosphate | cytosol | 5.3.1.6 | 2889 | -
D-Ribulose-5-phosphate 3-epimerase | D-Ribulose5-phosphate ⇌ D-Xylulose5-phosphate | cytosol | 5.1.3.1 | 425 | -
Sedoheptulose-7-phosphate:D-glyceraldehyde-3-phosphate glycolaldehyde transferase | Glyceraldehyde3-phosphate + Sedoheptulose7-phosphate ⇌ ribose-5-phosphate + D-Xylulose5-phosphate | cytosol | 2.2.1.1 | 839 | -
ATP:D-ribose-5-phosphate diphosphotransferase | ATP + ribose-5-phosphate ⇌ AMP + H+ + PRPP | cytosol | 2.7.6.1 | 1447 or 1448 | -
D-Ribose 1,5-phosphomutase | Ribose 1-phosphate ⇌ ribose-5-phosphate | cytosol | 5.4.2.2, 5.4.2.7 | - | -
D-ribose-5-phosphate aldose-ketose-isomerase | alpha-D-Ribose 5-phosphate ⇌ D-Ribulose5-phosphate | cytosol | 5.3.1.6 | - | -
D-arabino-hex-3-ulose-6-phosphate formaldehyde-lyase (D-ribulose-5-phosphate-forming) | Formaldehyde + D-Ribulose5-phosphate ⇌ D-arabino-6-Phospho-hex-3-ulose | cytosol | 4.1.2.43 | - | -
D-arabino-hex-3-ulose-6-phosphate isomerase | D-arabino-6-Phospho-hex-3-ulose ⇌ 6-O-phosphonato-beta-D-fructofuranose | cytosol | 5.3.1.27 | - | -
TRANSALDOL-RXN | Glyceraldehyde3-phosphate + Sedoheptulose7-phosphate ⇌ D-Erythrose4-phosphate + 6-O-phosphonato-beta-D-fructofuranose | cytosol | 2.2.1.2 | - | -
sedoheptulose-7-phosphate:D-glyceraldehyde-3-phosphate glyceronetransferase | Glyceraldehyde3-phosphate + Sedoheptulose7-phosphate ⇌ D-fructose-6-phosphate + D-Erythrose4-phosphate | cytosol | 2.2.1.2 | 2976 | -
Deoxyribokinase | ADP + H+ + deoxyribose-5-phosphate ⇌ ATP + Thyminose | cytosol | 2.7.1.15 | 2885 | -
beta-D-Glucose-6-phosphate:NADP+ 1-oxoreductase | NADP + beta-D-Glucose 6-phosphate ⇌ NADPH + H+ + 6-phospho-D-glucono-1-5-lactone | cytosol | 1.1.1.49 | - | -
6-Phospho-D-glucono-1,5-lactone lactonohydrolase | H2O + 6-phospho-D-glucono-1-5-lactone → H+ + 6-Phospho-D-gluconate | cytosol | 3.1.1.31 | 2323 | -
6-Phospho-D-gluconate hydro-lyase(2-dehydro-3-deoxy-6-phospho-D-gluconate-forming) | 6-Phospho-D-gluconate → H2O + 2-Keto-3-deoxy-6-phosphogluconate | cytosol | 4.2.1.12 | 2322 | -
2-dehydro-3-deoxy-D-gluconate-6-phosphate D-glyceraldehyde-3-phosphate-lyase | 2-Keto-3-deoxy-6-phosphogluconate ⇌ Pyruvate + Glyceraldehyde3-phosphate | cytosol | 4.1.2.-, 4.1.2.14 | 2320 or 2349 | -
6-Phospho-D-gluconate:NADP+ 2-oxidoreductase (decarboxylating) | NADP + 6-Phospho-D-gluconate → NADPH + CO2 + D-Ribulose5-phosphate | cytosol | 1.1.1.351, 1.1.1.44 | 2314 | -
6-Phospho-D-gluconate hydro-lyase(2-dehydro-3-deoxy-6-phospho-D-gluconate-forming) | 6-Phospho-D-gluconate → H2O + 2-Dehydro-3-deoxy-D-galactonate 6-phosphate | cytosol | 4.2.1.12 | 2322 | -
ATP:D-Gluconate 6-phosphotransferase | ATP + GLCN ⇌ ADP + H+ + 6-Phospho-D-gluconate | cytosol | 2.7.1.12 | - | -
D-gluconate hydro-lyase (2-dehydro-3-deoxy-D-gluconate-forming) | GLCN → H2O + 2-keto-3-deoxygluconate | cytosol | 4.2.1.140, 4.2.1.39 | - | -
ATP:2-dehydro-3-deoxy-D-gluconate 6-phosphotransferase | ATP + 2-keto-3-deoxygluconate → ADP + H+ + 2-Keto-3-deoxy-6-phosphogluconate | cytosol | 2.7.1.178, 2.7.1.45 | 3194 or 2350 | -